Aminosugar metabolism in Sarcina nov ERR2221229
Subsystem of AGORA2 Sarcina nov ERR2221229, a genome-scale metabolic model of Sarcina nov ERR2221229, version 2.01. It holds 13 reactions and 17 genes.

reaction | equation | compartment | EC | gene rule | PMID
ACNML: N-Acetylneuraminate lyase | N-acetylneuraminate -> N-acetyl-D-mannosamine + Pyruvate | cytosol | 4.1.3.3 | ERR2221229.contigs.RAST.CDS.620 | -
AMANK: N-Acetyl-D-Mannosamine Kinase | N-acetyl-D-mannosamine + ATP -> N-acetyl-D-mannosamine 6-phosphate(2-) + ADP + H+ | cytosol | 2.7.1.60 | ERR2221229.contigs.RAST.CDS.623 or ERR2221229.contigs.RAST.CDS.2416 | -
AMANAPEr: N-acetylmannosamine 6-phosphate epimerase | N-acetyl-D-mannosamine 6-phosphate(2-) <-> N-acetyl-D-glucosamine 6-phosphate(2-) | cytosol | 5.1.3.9 | ERR2221229.contigs.RAST.CDS.619 | -
AGDC: N-Acetylglucosamine-6-Phosphate Deacetylase | N-acetyl-D-glucosamine 6-phosphate(2-) + H2O -> Acetate + D-Glucosamine 6-phosphate | cytosol | 3.5.1.25 | ERR2221229.contigs.RAST.CDS.2318 | -
G6PDA: Glucosamine-6-Phosphate Deaminase | D-Glucosamine 6-phosphate + H2O -> D-Fructose 6-phosphate + Ammonium | cytosol | 3.5.99.6 | ERR2221229.contigs.RAST.CDS.104 | -
GF6PTA: Glutamine-Fructose-6-Phosphate Transaminase | D-Fructose 6-phosphate + L-glutamine -> D-Glucosamine 6-phosphate + L-glutamate | cytosol | 2.6.1.16 | ERR2221229.contigs.RAST.CDS.1343 | -
UAG2EMA: UDP-N-acetyl-D-glucosamine 2-epimerase (Hydrolysis) | H2O + UDP-N-acetyl-alpha-D-glucosamine(2-) <-> N-acetyl-D-mannosamine + H+ + UDP | cytosol | 3.2.1.183, 5.1.3.14, 5.1.3.7 | ERR2221229.contigs.RAST.CDS.703 or ERR2221229.contigs.RAST.CDS.2298 | -
AHEXASE3: Hexosaminidase | N,N-diacetylchitobiose + H2O <-> 2 N-acetyl-D-glucosamine | cytosol | 3.2.1.52 | ERR2221229.contigs.RAST.CDS.564 | -
UAGDP: UDP-N-Acetylglucosamine Diphosphorylase | N-Acetyl-D-glucosamine 1-phosphate + H+ + UTP -> Diphosphate + UDP-N-acetyl-alpha-D-glucosamine(2-) | cytosol | 2.7.7.23 | ERR2221229.contigs.RAST.CDS.981 and ERR2221229.contigs.RAST.CDS.981 | -
UAG2E: UDP-N-acetylglucosamine 2-epimerase | UDP-N-acetyl-alpha-D-glucosamine(2-) <-> UDP-N-acetyl-D-mannosamine | cytosol | 5.1.3.14 | ERR2221229.contigs.RAST.CDS.703 or ERR2221229.contigs.RAST.CDS.2298 | -
UACMAMAT: beta-1,4-N-acetylmannosaminyltransferase | UDP-N-acetyl-D-mannosamine + Undecaprenyl diphospho N-acetyl-glucosamine <-> N-Acetyl-beta-D-mannosaminyl-1,4-N-acetyl-D- glucosaminyldiphosphoundecaprenol + H+ + UDP | cytosol | 2.4.1.187 | ERR2221229.contigs.RAST.CDS.2620 | -
UAG4E: UDP-N-Acetylglucosamine 4-Epimerase | UDP-N-acetyl-alpha-D-glucosamine(2-) <-> UDP-N-acetyl-D-galactosamine(2-) | cytosol | 5.1.3.7 | ERR2221229.contigs.RAST.CDS.822 or ERR2221229.contigs.RAST.CDS.698 or ERR2221229.contigs.RAST.CDS.715 | -
UAGCVT_r: UDP-N-acetylglucosamine 1-carboxyvinyltransferase (EC 2.5.1.7) | Phosphoenolpyruvate + UDP-N-acetyl-alpha-D-glucosamine(2-) <-> phosphate + UDP-N-acetyl-3-O-(1-carboxyvinyl)-D-glucosamine | cytosol | 2.5.1.7 | ERR2221229.contigs.RAST.CDS.2310 or ERR2221229.contigs.RAST.CDS.65 | -